. (ModelSEED/MicrobiomeNotebooks): One carbon pool by folate
Organism: Butyricimonas virosa DSM 23226
13 reactions and 9 genes.
The model file names no subsystems; reactions are grouped by the subsystem or pathway that their identifiers have in BiGG, VMH, KEGG or MetaCyc, so a group may be only a fragment of its pathway.

reaction | equation | compartment | EC | gene rule | PMID
5-methyltetrahydrofolate:NADP+ oxidoreductase | NADP + 5-Methyltetrahydrofolate <=> NADPH + H+ + 5-10-Methylenetetrahydrofolate | cytosol | 1.5.1.20 | DKBBKL_18365 | -
5,10-methylenetetrahydrofolate:NADP+ oxidoreductase | NADP + 5-10-Methylenetetrahydrofolate <=> NADPH + 5-10-Methenyltetrahydrofolate | cytosol | 1.5.1.5 | DKBBKL_01535 | -
5,10-Methenyltetrahydrofolate 5-hydrolase(decyclizing) | H2O + 5-10-Methenyltetrahydrofolate <=> H+ + 10-Formyltetrahydrofolate | cytosol | 3.5.4.9 | DKBBKL_01535 | -
10-formyltetrahydrofolate:NADP+ oxidoreductase | H2O + NADP + 10-Formyltetrahydrofolate => NADPH + CO2 + H+ + Tetrahydrofolate | cytosol | 1.5.1.6 | - | -
Formate:tetrahydrofolate ligase (ADP-forming) | ATP + Formate + Tetrahydrofolate => ADP + Phosphate + 10-Formyltetrahydrofolate | cytosol | 6.3.4.3 | DKBBKL_17130 | -
rxn03005 | 2 H+ + Tetrahydrofolate + N-Formyl-GAR <=> H2O + 5-10-Methenyltetrahydrofolate + GAR | cytosol | 2.1.2.2 | DKBBKL_05235 | -
5-Formiminotetrahydrofolate ammonia-lyase (cyclizing) | NH3 + 5-10-Methenyltetrahydrofolate => 2 H+ + 5-Formiminotetrahydrofolate | cytosol | 4.3.1.4 | DKBBKL_16925 | -
S-Aminomethyldihydrolipoylprotein:(6S)-tetrahydrofolate aminomethyltransferase (ammonia-forming) | H2O + 5-10-Methenyltetrahydrofolate <=> H+ + 5-Formyltetrahydrofolate | cytosol | 2.1.2.10 | DKBBKL_18225 | -
5-Formyltetrahydrofolate cyclo-ligase (ADP-forming) | ATP + 5-Formyltetrahydrofolate => ADP + Phosphate + 5-10-Methenyltetrahydrofolate | cytosol | 6.3.3.2 | DKBBKL_01785 | -
5,6,7,8-Tetrahydrofolate:NADP+ oxidoreductase | NADP + Tetrahydrofolate <=> NADPH + H+ + Dihydrofolate | cytosol | 1.5.1.3 | DKBBKL_01720 or DKBBKL_13015 | -
Dihydrofolate:NADP+ oxidoreductase | NADP + Dihydrofolate <=> NADPH + H+ + Folate | cytosol | 1.5.1.3 | DKBBKL_01720 or DKBBKL_13015 | -
5-Formyltetrahydrofolate:L-glutamate N-formiminotransferase | H+ + Tetrahydrofolate + N-Formyl-L-glutamate => L-Glutamate + 5-Formyltetrahydrofolate | cytosol | 2.1.2.5 | - | -
5-methyltetrahydrofolate:NAD+ oxidoreductase | NAD + 5-Methyltetrahydrofolate <=> NADH + H+ + 5-10-Methylenetetrahydrofolate | cytosol | 1.5.1.20 | DKBBKL_18365 | -

Genes: DKBBKL_18365, DKBBKL_01535, DKBBKL_16925, DKBBKL_01785, DKBBKL_17130, DKBBKL_05235, DKBBKL_18225, DKBBKL_01720, DKBBKL_13015